Inositol phosphate metabolism in Staphylococcus aureus A10102
Subsystem of AGORA2 Staphylococcus aureus A10102, a genome-scale metabolic model of Staphylococcus aureus A10102, version 2.01. It holds 3 reactions and 1 gene.

1. Myo-Inositol 1-Phosphatase, EC 3.1.3.25
   H2O + 1D-myo-inositol 1-phosphate(2-) → myo-inositol + phosphate  (cytosol)
   Genes: SAQG_RS15425

2. Myo-Inositol 3-Phosphatase, EC 3.1.3.25
   H2O + 1D-myo-inositol 3-phosphate(2-) → myo-inositol + phosphate  (cytosol)
   Genes: SAQG_RS15425

3. Myo-Inositol 4-Phosphatase, EC 3.1.3.25
   H2O + 1D-myo-inositol 4-phosphate(2-) → myo-inositol + phosphate  (cytosol)
   Genes: SAQG_RS15425